Generated from BioCyc Pathway/Genome Database (SystemsBioinformatics/pub-data): PWY-7219, PWY-7229
Organism: Pseudomonas putida KT2440
3 reactions and 3 genes.

- ATP + AMP <=> 2 ADP in the CCO-CYTOSOL. ATP:AMP phosphotransferase (EC 2.7.4.3), encoded by PP_1506. BIOCYC: ADENYL-KIN-RXN
- IMP + L-aspartate + GTP => adenylo-succinate + phosphate + GDP + 2 H+ in the CCO-CYTOSOL. IMP:L-aspartate ligase (GDP-forming) (EC 6.3.4.4), encoded by PP_4889. BIOCYC: ADENYLOSUCCINATE-SYNTHASE-RXN
- adenylo-succinate => fumarate + AMP in the CCO-CYTOSOL. N6-(1,2-Dicarboxyethyl)AMP AMP-lyase (EC 4.3.2.2), encoded by PP_4016. BIOCYC: AMPSYN-RXN